One subsystem of AGORA2 Escherichia coli EC1735, a genome-scale metabolic model of Escherichia coli EC1735, version 2.01: 20 reactions and 17 genes.

1. 1-deoxy-D-xylulose 5-phosphate synthase, EC 4.1.3.37
   Glyceraldehyde 3-phosphate + H+ + Pyruvate -> CO2 + 1-deoxy-D-xylulose 5-phosphate  (cytosol)
   Genes: 1005537.3.569.peg

2. 1-deoxy-D-xylulose reductoisomerase, reversible, EC 1.1.1.267
   1-deoxy-D-xylulose 5-phosphate + H+ + NADPH <-> 2-C-methyl-D-erythritol 4-phosphate + NADP+  (cytosol)
   Genes: BE10_RS23645 or WP_000811924.1

3. 2-C-methyl-D-erythritol 4-phosphate cytidylyltransferase, EC 2.7.7.60
   2-C-methyl-D-erythritol 4-phosphate + CTP + H+ -> 4-(cytidine 5-diphospho)-2-C-methyl-D-erythritol + Diphosphate  (cytosol)
   Genes: WP_000246158.1 or BE10_RS08605

4. 4-(cytidine 5-diphospho)-2-C-methyl-D-erythritol kinase, EC 2.7.1.148
   4-(cytidine 5-diphospho)-2-C-methyl-D-erythritol + ATP -> 2-phospho-4-(cytidine 5-diphospho)-2-C-methyl-D-erythritol + ADP + H+  (cytosol)
   Genes: BE10_RS17000

5. 2-C-methyl-D-erythritol 2,4-cyclodiphosphate synthase, EC 4.6.1.12
   2-phospho-4-(cytidine 5-diphospho)-2-C-methyl-D-erythritol -> 2-C-methyl-D-erythritol 2,4-cyclodiphosphate + CMP  (cytosol)
   Genes: BE10_RS08610 or WP_001219242.1

6. 2C-methyl-D-erythritol 2,4 cyclodiphosphate dehydratase, EC 1.17.7.1
   2-C-methyl-D-erythritol 2,4-cyclodiphosphate + NADH -> 1-hydroxy-2-methyl-2-(E)-butenyl 4-diphosphate + H2O + NAD+  (cytosol)
   Genes: BE10_RS09605

7. 1-hydroxy-2-methyl-2-(E)-butenyl 4-diphosphate reductase (dmpp), EC 1.17.1.2
   1-hydroxy-2-methyl-2-(E)-butenyl 4-diphosphate + H+ + NADH -> Dimethylallyl diphosphate + H2O + NAD+  (cytosol)
   Genes: WP_001166395.1 or BE10_RS24325

8. Dimethylallyl-diphosphate:aspulvinone-E dimethylallyltransferase
   Aspulvinone E + 2 Dimethylallyl diphosphate <-> Aspulvinone H + 2 Diphosphate  (cytosol)
   Genes: BE10_RS01970

9. 4-hydroxy-3-methylbut-2-enyl diphosphate reductase (NADP), reversible, EC 1.17.1.2
   1-hydroxy-2-methyl-2-(E)-butenyl 4-diphosphate + H+ + NADPH <-> Dimethylallyl diphosphate + H2O + NADP+  (cytosol)
   Genes: WP_001166395.1 or BE10_RS24325

10. dimethylallyl-diphosphate:leachianone-G 2-dimethylallyltransferase
   Dimethylallyl diphosphate + Leachianone G <-> Diphosphate + Sophoraflavanone G  (cytosol)
   Genes: BE10_RS01270

11. dimethylallyl-diphosphate:naringenin 8-dimethylallyltransferase
   Dimethylallyl diphosphate + Naringenin <-> Flavaprenin + Diphosphate  (cytosol)
   Genes: BE10_RS02525

12. 1-hydroxy-2-methyl-2-(E)-butenyl 4-diphosphate reductase (ipdp), EC 1.17.1.2
   1-hydroxy-2-methyl-2-(E)-butenyl 4-diphosphate + H+ + NADH -> H2O + Isopentenyl diphosphate + NAD+  (cytosol)
   Genes: WP_001166395.1 or BE10_RS24325

13. geranylgeranyltranstransferase, EC 2.5.1.81
   2-trans,6-trans,10-trans-geranylgeranyl diphosphate(3-) + Isopentenyl diphosphate -> all-trans-Pentaprenyl diphosphate + Diphosphate  (cytosol)
   Genes: WP_001047341.1 or BE10_RS06445

14. trans-pentaprenyltranstransferase, EC 2.5.1.90
   Isopentenyl diphosphate + all-trans-Pentaprenyl diphosphate -> all-trans-Hexaprenyl diphosphate + Diphosphate  (cytosol)
   Genes: WP_001047341.1 or BE10_RS06445

15. trans-hexaprenyltranstransferase, EC 2.5.1.30
   all-trans-Hexaprenyl diphosphate + Isopentenyl diphosphate -> all-trans-Heptaprenyl diphosphate + Diphosphate  (cytosol)
   Genes: BE10_RS06445 or WP_001047341.1

16. all-trans-Heptaprenyltransferase, EC 2.5.1.90
   all-trans-Heptaprenyl diphosphate + Isopentenyl diphosphate -> all-trans-Octaprenyl diphosphate + Diphosphate  (cytosol)
   Genes: BE10_RS06445 or WP_001047341.1

17. prenyl transferase, EC 2.5.1.30
   Farnesyl diphosphate + 4 Isopentenyl diphosphate -> all-trans-Heptaprenyl diphosphate + 4 Diphosphate  (cytosol)

18. isopentenyl-diphosphateNAD(P)+ oxidoreductase, EC 1.17.1.2
   1-hydroxy-2-methyl-2-(E)-butenyl 4-diphosphate + H+ + NADPH -> H2O + Isopentenyl diphosphate + NADP+  (cytosol)
   Genes: WP_001166395.1 or BE10_RS24325

19. S-prenyl-L-cysteine:oxygen oxidoreductase
   H2O + O2 + Prenyl-L-cysteine -> L-cysteine + Hydrogen peroxide + Prenal  (cytosol)
   Genes: WP_001301936.1

20. solanesyl-diphosphate:4-hydroxybenzoate nonaprenyltransferase
   4-hydroxybenzoate + all-trans-Nonaprenyl diphosphate; solanesyl diphosphate <-> Nonaprenyl-4-hydroxybenzoate + Diphosphate  (cytosol)
   Genes: BE10_RS01970

Genes: BE10_RS17000, BE10_RS01970, WP_001166395.1, BE10_RS24325, BE10_RS23645, WP_000811924.1, 1005537.3.569.peg, WP_001047341.1, BE10_RS06445, BE10_RS01270, BE10_RS09605, BE10_RS08610, WP_001219242.1, WP_000246158.1, BE10_RS08605, BE10_RS02525, WP_001301936.1

Subsystem: Terpenoid backbone biosynthesis